Pathway: Microbial metabolism in diverse environments - Mustela putorius furo (domestic ferret)
KEGG pathway mpuf01120
Organism: Mustela putorius furo (domestic ferret) (Eukaryotes > Animals > Mammals > Carnivora)
Derived from the reference map by orthology, which does not show that the pathway is active here.
Class: Pathway map

[Pentose phosphate pathway (Pentose phosphate cycle) (module M00004, complete in this genome)]
Step 1: beta-D-Glucose 6-phosphate <=> D-Glucono-1,5-lactone 6-phosphate. beta-D-Glucose 6-phosphate + NADP+ <=> D-Glucono-1,5-lactone 6-phosphate + NADPH + H+ (R02736, EC 1.1.1.363, 1.1.1.49). Catalysed by glucose-6-phosphate 1-dehydrogenase: G6PD (101671938). Alternatively: beta-D-Glucose 6-phosphate + NAD+ <=> D-Glucono-1,5-lactone 6-phosphate + NADH + H+ (R10907, EC 1.1.1.363). Catalysed by glucose-6-phosphate 1-dehydrogenase: G6PD.
Step 2: D-Glucono-1,5-lactone 6-phosphate <=> 6-Phospho-D-gluconate. D-Glucono-1,5-lactone 6-phosphate + H2O <=> 6-Phospho-D-gluconate (R02035, EC 3.1.1.31). Catalysed by 6-phosphogluconolactonase: PGLS (101694521).
Step 3: 6-Phospho-D-gluconate <=> D-Ribulose 5-phosphate. 6-Phospho-D-gluconate + NADP+ <=> D-Ribulose 5-phosphate + CO2 + NADPH + H+ (R01528, EC 1.1.1.44). Catalysed by 6-phosphogluconate dehydrogenase: PGD (101680821). Alternatively: 6-Phospho-D-gluconate + NAD+ <=> D-Ribulose 5-phosphate + CO2 + NADH + H+ (R10221, EC 1.1.1.343). Catalysed by 6-phosphogluconate dehydrogenase: PGD.
Step 4: D-Ribulose 5-phosphate <=> D-Xylulose 5-phosphate (R01529, EC 5.1.3.1). Catalysed by ribulose-phosphate 3-epimerase: RPE (101677052), 101683047.
Step 5: From the product of step 3: D-Ribulose 5-phosphate <=> D-Ribose 5-phosphate. D-Ribose 5-phosphate <=> D-Ribulose 5-phosphate (R01056, EC 5.3.1.6). Catalysed by ribose 5-phosphate isomerase A: RPIA (101690037).
Step 6: D-Ribose 5-phosphate + D-Xylulose 5-phosphate <=> Sedoheptulose 7-phosphate + D-Glyceraldehyde 3-phosphate. Sedoheptulose 7-phosphate + D-Glyceraldehyde 3-phosphate <=> D-Ribose 5-phosphate + D-Xylulose 5-phosphate (R01641, EC 2.2.1.1). Catalysed by transketolase: TKTL2 (101682972), TKTL1 (101688201), TKT (101691250).
Step 7: Sedoheptulose 7-phosphate + D-Glyceraldehyde 3-phosphate <=> D-Erythrose 4-phosphate + D-Fructose 6-phosphate (R08575, EC 2.2.1.2). Catalysed by transaldolase: TALDO1 (101672346).
Step 8: D-Erythrose 4-phosphate + D-Xylulose 5-phosphate <=> D-Fructose 6-phosphate + D-Glyceraldehyde 3-phosphate. D-Fructose 6-phosphate + D-Glyceraldehyde 3-phosphate <=> D-Erythrose 4-phosphate + D-Xylulose 5-phosphate (R01067, EC 2.2.1.1). Catalysed by transketolase: TKTL2, TKTL1, TKT.
Step 9: D-Fructose 6-phosphate <=> alpha-D-Glucose 6-phosphate. alpha-D-Glucose 6-phosphate <=> D-Fructose 6-phosphate (R13199, EC 5.3.1.9). Catalysed by glucose-6-phosphate isomerase: GPI (101690134).
Step 10: alpha-D-Glucose 6-phosphate <=> beta-D-Glucose 6-phosphate (R02739, EC 5.3.1.9). Catalysed by glucose-6-phosphate isomerase: GPI.

[Reductive pentose phosphate cycle (Calvin cycle) (module M00165, partly present)]
Step 1: CO2 + D-Ribulose 1,5-bisphosphate <=> 3-Phospho-D-glycerate. Reaction R00024. No gene is listed for this step.
Step 2: 3-Phospho-D-glycerate <=> 3-Phospho-D-glyceroyl phosphate. ATP + 3-Phospho-D-glycerate <=> ADP + 3-Phospho-D-glyceroyl phosphate (R01512, EC 2.7.2.3). Catalysed by phosphoglycerate kinase: PGK1 (101670621), PGK2 (101676684).
Step 3: 3-Phospho-D-glyceroyl phosphate <=> D-Glyceraldehyde 3-phosphate. D-Glyceraldehyde 3-phosphate + Orthophosphate + NAD+ <=> 3-Phospho-D-glyceroyl phosphate + NADH + H+ (R01061, EC 1.2.1.12). Catalysed by glyceraldehyde 3-phosphate dehydrogenase (phosphorylating): 101678240, 101689872, 101690244, GAPDH (101694263).
Step 4: D-Glyceraldehyde 3-phosphate <=> Glycerone phosphate (R01015, EC 5.3.1.1). Catalysed by triosephosphate isomerase (TIM): TPI1 (101680423).
Step 5: D-Glyceraldehyde 3-phosphate + Glycerone phosphate <=> D-Fructose 1,6-bisphosphate. D-Fructose 1,6-bisphosphate <=> Glycerone phosphate + D-Glyceraldehyde 3-phosphate (R01068, EC 4.1.2.13). Catalysed by fructose-bisphosphate aldolase, class I: ALDOB (101672579), ALDOA (101679550), ALDOC (101686529).
Step 6: D-Fructose 1,6-bisphosphate <=> D-Fructose 6-phosphate. D-Fructose 1,6-bisphosphate + H2O <=> D-Fructose 6-phosphate + Orthophosphate (R00762, EC 3.1.3.11). Catalysed by fructose-1,6-bisphosphatase I: FBP2 (101677003), FBP1 (101677302).
Step 7: D-Fructose 6-phosphate + D-Glyceraldehyde 3-phosphate <=> D-Erythrose 4-phosphate + D-Xylulose 5-phosphate. Reaction R01067 (TKTL2, TKTL1, TKT), as in step 8 of module M00004.
Step 8: D-Erythrose 4-phosphate + Glycerone phosphate <=> Sedoheptulose 1,7-bisphosphate. Sedoheptulose 1,7-bisphosphate <=> Glycerone phosphate + D-Erythrose 4-phosphate (R01829, EC 4.1.2.13). Catalysed by fructose-bisphosphate aldolase, class I: ALDOB, ALDOA, ALDOC.
Step 9: From the product of step 7: D-Erythrose 4-phosphate + D-Fructose 6-phosphate <=> Sedoheptulose 7-phosphate + D-Glyceraldehyde 3-phosphate. Reaction R08575 (TALDO1), as in step 7 of module M00004.
Step 10: From the product of step 8: Sedoheptulose 1,7-bisphosphate <=> Sedoheptulose 7-phosphate. Reaction R01845. No gene is listed for this step.
Step 11: Sedoheptulose 7-phosphate + D-Glyceraldehyde 3-phosphate <=> D-Ribose 5-phosphate + D-Xylulose 5-phosphate. Reaction R01641 (TKTL2, TKTL1, TKT), as in step 6 of module M00004.
Step 12: D-Ribose 5-phosphate <=> D-Ribulose 5-phosphate. Reaction R01056 (RPIA), as in step 5 of module M00004.
Step 13: From the product of step 11: D-Xylulose 5-phosphate <=> D-Ribulose 5-phosphate. Reaction R01529 (RPE, 101683047), as in step 4 of module M00004.
Step 14: D-Ribulose 5-phosphate <=> D-Ribulose 1,5-bisphosphate. Reaction R01523. No gene is listed for this step.

[Further reactions]
Acetyl-CoA <=> Malonyl-CoA. ATP + Acetyl-CoA + HCO3- <=> ADP + Orthophosphate + Malonyl-CoA (R00742, EC 6.4.1.2). Catalysed by acetyl-CoA carboxylase / biotin carboxylase 2: ACACB (101681819); acetyl-CoA carboxylase / biotin carboxylase 1: ACACA (101683917).
3-Hydroxypropionyl-CoA <=> Propenoyl-CoA. 3-Hydroxypropionyl-CoA <=> Propenoyl-CoA + H2O (R03045, EC 4.2.1.17). Catalysed by enoyl-CoA hydratase: ECHS1 (101688396); enoyl-CoA hydratase / 3-hydroxyacyl-CoA dehydrogenase / 3,2-trans-enoyl-CoA isomerase: EHHADH (101685945); enoyl-CoA hydratase / long-chain 3-hydroxyacyl-CoA dehydrogenase: HADHA (101690570).
Propanoyl-CoA <=> (S)-Methylmalonyl-CoA. ATP + Propanoyl-CoA + HCO3- <=> ADP + Orthophosphate + (S)-Methylmalonyl-CoA (R01859, EC 6.4.1.3). Catalysed by propionyl-CoA carboxylase alpha subunit: PCCA (101692312); propionyl-CoA carboxylase beta subunit: PCCB (101694429).
(S)-Methylmalonyl-CoA <=> (R)-Methylmalonyl-CoA. (R)-Methylmalonyl-CoA <=> (S)-Methylmalonyl-CoA (R02765, EC 5.1.99.1). Catalysed by methylmalonyl-CoA/ethylmalonyl-CoA epimerase: MCEE (101675426).
(R)-Methylmalonyl-CoA <=> Succinyl-CoA (R00833, EC 5.4.99.2). Catalysed by methylmalonyl-CoA mutase: MMUT (101678165).
Succinate <=> Fumarate. Quinone + Succinate <=> Hydroquinone + Fumarate (R02164, EC 1.3.5.1). Catalysed by succinate dehydrogenase (ubiquinone) flavoprotein subunit: SDHA (101678731); succinate dehydrogenase (ubiquinone) iron-sulfur subunit: SDHB (101692858); succinate dehydrogenase (ubiquinone) cytochrome b560 subunit: SDHC (101680264), 101685355; succinate dehydrogenase (ubiquinone) membrane anchor subunit: SDHD (101694292).
Fumarate <=> (S)-Malate. (S)-Malate <=> Fumarate + H2O (R01082, EC 4.2.1.2). Catalysed by fumarate hydratase, class II: FH (101683781).
Crotonoyl-CoA <=> (S)-3-Hydroxybutanoyl-CoA. (S)-3-Hydroxybutanoyl-CoA <=> Crotonoyl-CoA + H2O (R03026, EC 4.2.1.17). Catalysed by enoyl-CoA hydratase: ECHS1; enoyl-CoA hydratase / 3-hydroxyacyl-CoA dehydrogenase / 3,2-trans-enoyl-CoA isomerase: EHHADH; enoyl-CoA hydratase / long-chain 3-hydroxyacyl-CoA dehydrogenase: HADHA.
(S)-3-Hydroxybutanoyl-CoA <=> Acetoacetyl-CoA. (S)-3-Hydroxybutanoyl-CoA + NAD+ <=> Acetoacetyl-CoA + NADH + H+ (R01975, EC 1.1.1.35). Catalysed by 3-hydroxyacyl-CoA dehydrogenase: HADH (101690625); enoyl-CoA hydratase / 3-hydroxyacyl-CoA dehydrogenase / 3,2-trans-enoyl-CoA isomerase: EHHADH.
Acetoacetyl-CoA <=> Acetyl-CoA. 2 Acetyl-CoA <=> CoA + Acetoacetyl-CoA (R00238, EC 2.3.1.9). Catalysed by acetyl-CoA C-acetyltransferase: ACAT1 (101675257), ACAT2 (101676876).
Pyruvate <=> Oxaloacetate. ATP + Pyruvate + HCO3- <=> ADP + Orthophosphate + Oxaloacetate (R00344, EC 6.4.1.1). Catalysed by pyruvate carboxylase: PC (101683794).
Oxaloacetate <=> (S)-Malate. (S)-Malate + NAD+ <=> Oxaloacetate + NADH + H+ (R00342, EC 1.1.1.37). Catalysed by malate dehydrogenase: MDH1 (101676248); malate dehydrogenase: MDH2 (101674447).
2-Oxoglutarate <=> Isocitrate. Isocitrate + NADP+ <=> 2-Oxoglutarate + CO2 + NADPH + H+ (R00267, EC 1.1.1.42). Catalysed by isocitrate dehydrogenase: IDH2 (101681001), IDH1 (101682823).
Isocitrate <=> cis-Aconitate. Isocitrate <=> cis-Aconitate + H2O (R01900, EC 4.2.1.3). Catalysed by aconitate hydratase: ACO2 (101682178), ACO1 (101691360).
cis-Aconitate <=> Citrate. Citrate <=> cis-Aconitate + H2O (R01325, EC 4.2.1.3). Catalysed by aconitate hydratase: ACO2, ACO1.
Citrate <=> Acetyl-CoA. ATP + Citrate + CoA <=> ADP + Orthophosphate + Acetyl-CoA + Oxaloacetate (R00352, EC 2.3.3.8). Catalysed by ATP citrate (pro-S)-lyase: ACLY (101674988).
(2S)-Ethylmalonyl-CoA <=> (2R)-Ethylmalonyl-CoA (R09979, EC 5.1.99.1). Catalysed by methylmalonyl-CoA/ethylmalonyl-CoA epimerase: MCEE.
Oxaloacetate + Acetyl-CoA <=> Citrate. Citrate + CoA <=> Acetyl-CoA + H2O + Oxaloacetate (R00351, EC 2.3.3.1). Catalysed by citrate synthase: CS (101686728).
Isocitrate <=> Oxalosuccinate. Isocitrate + NADP+ <=> Oxalosuccinate + NADPH + H+ (R01899, EC 1.1.1.42). Catalysed by isocitrate dehydrogenase: IDH2, IDH1.
Oxalosuccinate <=> 2-Oxoglutarate. Oxalosuccinate <=> 2-Oxoglutarate + CO2 (R00268, EC 1.1.1.42). Catalysed by isocitrate dehydrogenase: IDH2, IDH1.
2-Oxoglutarate <=> L-Glutamate. L-Glutamate + NADP+ + H2O <=> 2-Oxoglutarate + Ammonia + NADPH + H+ (R00248, EC 1.4.1.3). Catalysed by glutamate dehydrogenase (NAD(P)+): GLUD1 (101688134).
Glutaryl-CoA <=> Crotonoyl-CoA. Glutaryl-CoA + Electron-transferring flavoprotein <=> Crotonoyl-CoA + Reduced electron-transferring flavoprotein + CO2 (R02488, EC 1.3.8.6). Catalysed by glutaryl-CoA dehydrogenase: GCDH (101676574).
L-2-Aminoadipate <=> 2-Oxoadipate. L-2-Aminoadipate + 2-Oxoglutarate <=> 2-Oxoadipate + L-Glutamate (R01939, EC 2.6.1.39). Catalysed by kynurenine/2-aminoadipate aminotransferase: AADAT (101684949).
Glycine <=> L-Serine. 5,10-Methylenetetrahydrofolate + Glycine + H2O <=> Tetrahydrofolate + L-Serine (R00945, EC 2.1.2.1). Catalysed by glycine hydroxymethyltransferase: SHMT1 (101670010), SHMT2 (101678444).
L-Serine <=> Hydroxypyruvate. L-Serine + Glyoxylate <=> Hydroxypyruvate + Glycine (R00588, EC 2.6.1.45). Catalysed by alanine-glyoxylate transaminase / serine-glyoxylate transaminase / serine-pyruvate transaminase: AGXT (101674650).
Hydroxypyruvate <=> D-Glycerate. D-Glycerate + NAD+ <=> Hydroxypyruvate + NADH + H+ (R01388, EC 1.1.1.81). Catalysed by glyoxylate/hydroxypyruvate reductase: GRHPR (101674108).
D-Glycerate <=> 2-Phospho-D-glycerate. D-Glycerate + ATP <=> 2-Phospho-D-glycerate + ADP (R08572, EC 2.7.1.165). Catalysed by glycerate 2-kinase: GLYCTK (101673297).
2-Phospho-D-glycerate <=> Phosphoenolpyruvate. 2-Phospho-D-glycerate <=> Phosphoenolpyruvate + H2O (R00658, EC 4.2.1.11). Catalysed by enolase 1/2/3: ENO3 (101674624), ENO2 (101679228), ENO1 (101680330).
5-Carboxy-2-pentenoyl-CoA <=> (3S)-3-Hydroxyadipyl-CoA. 5-Carboxy-2-pentenoyl-CoA + H2O <=> (3S)-3-Hydroxyadipyl-CoA (R06942, EC 4.2.1.17). Catalysed by enoyl-CoA hydratase: ECHS1; enoyl-CoA hydratase / 3-hydroxyacyl-CoA dehydrogenase / 3,2-trans-enoyl-CoA isomerase: EHHADH; enoyl-CoA hydratase / long-chain 3-hydroxyacyl-CoA dehydrogenase: HADHA.
(3S)-3-Hydroxyadipyl-CoA <=> 3-Oxoadipyl-CoA. (3S)-3-Hydroxyadipyl-CoA + NAD+ <=> 3-Oxoadipyl-CoA + NADH + H+ (R06941, EC 1.1.1.35). Catalysed by 3-hydroxyacyl-CoA dehydrogenase: HADH; enoyl-CoA hydratase / 3-hydroxyacyl-CoA dehydrogenase / 3,2-trans-enoyl-CoA isomerase: EHHADH.
Oxaloacetate <=> L-Aspartate. L-Aspartate + 2-Oxoglutarate <=> Oxaloacetate + L-Glutamate (R00355, EC 2.6.1.1). Catalysed by aspartate aminotransferase, cytoplasmic: GOT1 (101684305); aspartate aminotransferase, mitochondrial: GOT2 (101676462).
Pyruvate <=> L-Alanine. L-Alanine + 2-Oxoglutarate <=> Pyruvate + L-Glutamate (R00258, EC 2.6.1.2). Catalysed by alanine transaminase: GPT2 (101674966), GPT (101689223).
Acetate <=> Acetyl-CoA. ATP + Acetate + CoA <=> AMP + Diphosphate + Acetyl-CoA (R00235, EC 6.2.1.1). Catalysed by acetyl-CoA synthetase: ACSS1 (101670435), ACSS2 (101672953).
Formate + Tetrahydrofolate <=> 10-Formyltetrahydrofolate. Tetrahydrofolate + Formate + ATP <=> ADP + Orthophosphate + 10-Formyltetrahydrofolate (R00943, EC 6.3.4.3). Catalysed by methylenetetrahydrofolate dehydrogenase (NADP+) / methenyltetrahydrofolate cyclohydrolase / formyltetrahydrofolate synthetase: MTHFD1 (101675940).
10-Formyltetrahydrofolate <=> 5,10-Methenyltetrahydrofolate. 5,10-Methenyltetrahydrofolate + H2O <=> 10-Formyltetrahydrofolate + H+ (R01655, EC 3.5.4.9). Catalysed by methylenetetrahydrofolate dehydrogenase (NADP+) / methenyltetrahydrofolate cyclohydrolase / formyltetrahydrofolate synthetase: MTHFD1.
5,10-Methenyltetrahydrofolate <=> 5,10-Methylenetetrahydrofolate. 5,10-Methylenetetrahydrofolate + NADP+ <=> 5,10-Methenyltetrahydrofolate + NADPH (R01220, EC 1.5.1.5). Catalysed by methylenetetrahydrofolate dehydrogenase (NADP+) / methenyltetrahydrofolate cyclohydrolase / formyltetrahydrofolate synthetase: MTHFD1.
(2R)-3-Sulfolactate <=> 3-Sulfopyruvate. (2R)-3-Sulfolactate + NAD+ <=> 3-Sulfopyruvate + NADH + H+ (R07136, EC 1.1.1.37). Catalysed by malate dehydrogenase: MDH1; malate dehydrogenase: MDH2.
3-Oxopropanoate <=> Acetyl-CoA. 3-Oxopropanoate + CoA + NAD+ <=> Acetyl-CoA + CO2 + NADH + H+ (R00705, EC 1.2.1.18, 1.2.1.27). Catalysed by malonate-semialdehyde dehydrogenase (acetylating) / methylmalonate-semialdehyde dehydrogenase: ALDH6A1 (101674943).
3-Oxopropanoate <=> Acetyl-CoA. 3-Oxopropanoate + CoA + NADP+ <=> Acetyl-CoA + CO2 + NADPH + H+ (R00706, EC 1.2.1.18). Catalysed by malonate-semialdehyde dehydrogenase (acetylating) / methylmalonate-semialdehyde dehydrogenase: ALDH6A1.
Glycerone <=> Glycerone phosphate. ATP + Glycerone <=> ADP + Glycerone phosphate (R01011, EC 2.7.1.29). Catalysed by triose/dihydroxyacetone kinase / FAD-AMP lyase (cyclizing): TKFC (101685667).
D-Fructose 6-phosphate <=> D-Fructose 1,6-bisphosphate. ATP + D-Fructose 6-phosphate <=> ADP + D-Fructose 1,6-bisphosphate (R00756, EC 2.7.1.11). Catalysed by 6-phosphofructokinase 1: PFKP (101675626), PFKL (101685727), PFKM (101688513).
(S)-Malate <=> Pyruvate + CO2. (S)-Malate + NADP+ <=> Pyruvate + CO2 + NADPH + H+ (R00216, EC 1.1.1.40). Catalysed by malate dehydrogenase (oxaloacetate-decarboxylating)(NADP+): ME3 (101678100), ME1 (101691209).
Sulfate <=> Adenylyl sulfate. ATP + Sulfate <=> Diphosphate + Adenylyl sulfate (R00529, EC 2.7.7.4). Catalysed by 3'-phosphoadenosine 5'-phosphosulfate synthase: PAPSS1 (101693533), PAPSS2 (101693878).
Adenylyl sulfate <=> 3'-Phosphoadenylyl sulfate. ATP + Adenylyl sulfate <=> ADP + 3'-Phosphoadenylyl sulfate (R00509, EC 2.7.1.25). Catalysed by 3'-phosphoadenosine 5'-phosphosulfate synthase: PAPSS1, PAPSS2.
Acetaldehyde <=> Acetate. Acetaldehyde + NAD+ + H2O <=> Acetate + NADH + H+ (R00710, EC 1.2.1.3). Catalysed by aldehyde dehydrogenase (NAD+): ALDH2 (101671508), ALDH16A1 (101673343), ALDH3A2 (101678861), ALDH1B1 (101682658); aldehyde dehydrogenase family 9 member A1: ALDH9A1 (101670514); aldehyde dehydrogenase family 7 member A1: ALDH7A1 (101679297).
Acetaldehyde <=> Acetate. Acetaldehyde + NADP+ + H2O <=> Acetate + NADPH + H+ (R00711, EC 1.2.1.5). Catalysed by aldehyde dehydrogenase (NAD(P)+): 101674738, 101678783, ALDH3B1 (101679285), 101681091, ALDH3A1 (101682101), 101688306.
Ethylene oxide <=> Ethylene glycol. Ethylene oxide + H2O <=> Ethylene glycol (R05842, EC 3.3.2.10). Catalysed by soluble epoxide hydrolase / lipid-phosphate phosphatase: EPHX2 (101689697).
Glycolate <=> Glyoxylate. Glycolate + NADP+ <=> Glyoxylate + NADPH + H+ (R00465, EC 1.1.1.79). Catalysed by glyoxylate/hydroxypyruvate reductase: GRHPR.
Glycolate <=> Glyoxylate. Glycolate + Oxygen <=> Glyoxylate + Hydrogen peroxide (R00475, EC 1.1.3.15). Catalysed by (S)-2-hydroxy-acid oxidase: HAO1 (101677852), HAO2 (101680543).
Succinate <=> Succinyl-CoA. ITP + Succinate + CoA <=> IDP + Orthophosphate + Succinyl-CoA (R00727, EC 6.2.1.4). Catalysed by succinyl-CoA synthetase alpha subunit: SUCLG1 (101692756); succinyl-CoA synthetase beta subunit: SUCLG2 (101677604), SUCLA2 (101687052).
Fumarate + Acetoacetate <=> 4-Fumarylacetoacetate. Acetoacetate + Fumarate <=> 4-Fumarylacetoacetate + H2O (R01364, EC 3.7.1.2). Catalysed by fumarylacetoacetase: FAH (101678003).
Pyruvate <=> Phosphoenolpyruvate. ATP + Pyruvate <=> ADP + Phosphoenolpyruvate (R00200, EC 2.7.1.40). Catalysed by pyruvate kinase: PKM (101680889).
Pyruvate <=> Acetyl-CoA. Pyruvate + CoA + NAD+ <=> Acetyl-CoA + CO2 + NADH + H+ (R00209, EC 1.2.1.104). Catalysed by pyruvate dehydrogenase E1 component subunit alpha: PDHA2 (101679571), PDHA1 (101687151); pyruvate dehydrogenase E1 component subunit beta: PDHB (101686677); dihydrolipoyl dehydrogenase: DLD (101675639); pyruvate dehydrogenase E2 component (dihydrolipoyllysine-residue acetyltransferase): DLAT (101692033).
Succinate semialdehyde <=> Succinate. Succinate semialdehyde + NAD+ + H2O <=> Succinate + NADH + H+ (R00713, EC 1.2.1.24). Catalysed by succinate-semialdehyde dehydrogenase: ALDH5A1 (101678089).
Oxaloacetate <=> Phosphoenolpyruvate. GTP + Oxaloacetate <=> GDP + Phosphoenolpyruvate + CO2 (R00431, EC 4.1.1.32). Catalysed by phosphoenolpyruvate carboxykinase (GTP): PCK1 (101687534), PCK2 (101693939).
Oxaloacetate <=> Phosphoenolpyruvate. ITP + Oxaloacetate <=> IDP + Phosphoenolpyruvate + CO2 (R00726, EC 4.1.1.32). Catalysed by phosphoenolpyruvate carboxykinase (GTP): PCK1, PCK2.
L-Glutamate <=> 2-Oxoglutarate. L-Glutamate + NAD+ + H2O <=> 2-Oxoglutarate + Ammonia + NADH + H+ (R00243, EC 1.4.1.3). Catalysed by glutamate dehydrogenase (NAD(P)+): GLUD1.
2-Oxoglutarate <=> Succinyl-CoA. 2-Oxoglutarate + CoA + NAD+ <=> Succinyl-CoA + CO2 + NADH + H+ (R08549, EC 1.2.1.105). Catalysed by 2-oxoglutarate dehydrogenase E1 component: OGDHL (101679614), OGDH (101682324); dihydrolipoyl dehydrogenase: DLD; 2-oxoglutarate dehydrogenase E2 component (dihydrolipoamide succinyltransferase): DLST (101690388).
L-Glutamate <=> 4-Aminobutanoate. L-Glutamate <=> 4-Aminobutanoate + CO2 (R00261, EC 4.1.1.15). Catalysed by glutamate decarboxylase: 101670399, GAD1 (101676657), GAD2 (101690464).
4-Aminobutanoate <=> Succinate semialdehyde. 4-Aminobutanoate + 2-Oxoglutarate <=> Succinate semialdehyde + L-Glutamate (R01648, EC 2.6.1.19). Catalysed by 4-aminobutyrate aminotransferase / (S)-3-amino-2-methylpropionate transaminase: ABAT (101676585).
L-Glutamate <=> L-Glutamyl-tRNA(Glu). tRNA(Glu) + L-Glutamate + ATP <=> L-Glutamyl-tRNA(Glu) + Diphosphate + AMP (R05578, EC 6.1.1.17). Catalysed by glutamyl-tRNA synthetase: EARS2 (101672715); bifunctional glutamyl/prolyl-tRNA synthetase: EPRS1 (101675812).
5-Aminolevulinate <=> Porphobilinogen. 2 5-Aminolevulinate <=> Porphobilinogen + 2 H2O (R00036, EC 4.2.1.24). Catalysed by porphobilinogen synthase: ALAD (101681772).
Porphobilinogen <=> Hydroxymethylbilane. 4 Porphobilinogen + H2O <=> Hydroxymethylbilane + 4 Ammonia (R00084, EC 2.5.1.61). Catalysed by hydroxymethylbilane synthase: HMBS (101691576).
Hydroxymethylbilane <=> Uroporphyrinogen III. Hydroxymethylbilane <=> Uroporphyrinogen III + H2O (R03165, EC 4.2.1.75). Catalysed by uroporphyrinogen-III synthase: UROS (101687121).
Isocitrate <=> 2-Oxoglutarate. Isocitrate + NAD+ <=> 2-Oxoglutarate + CO2 + NADH + H+ (R00709, EC 1.1.1.41). Catalysed by isocitrate dehydrogenase (NAD+): 101674496, IDH3B (101675188), IDH3G (101679876), 101687851, IDH3A (106004696).
3-Phospho-D-glycerate <=> 3-Phosphonooxypyruvate. 3-Phospho-D-glycerate + NAD+ <=> 3-Phosphonooxypyruvate + NADH + H+ (R01513, EC 1.1.1.95). Catalysed by D-3-phosphoglycerate dehydrogenase / 2-oxoglutarate reductase: PHGDH (101679243).
D-Ribose 5-phosphate <=> 5-Phospho-alpha-D-ribose 1-diphosphate. ATP + D-Ribose 5-phosphate <=> AMP + 5-Phospho-alpha-D-ribose 1-diphosphate (R01049, EC 2.7.6.1). Catalysed by ribose-phosphate pyrophosphokinase: PRPS1 (101674476), PRPS1L1 (101681474), PRPS2 (101685530).
L-Pipecolate <=> (S)-2,3,4,5-Tetrahydropyridine-2-carboxylate. L-Pipecolate + Oxygen <=> (S)-2,3,4,5-Tetrahydropyridine-2-carboxylate + Hydrogen peroxide (R02204, EC 1.5.3.7). Catalysed by sarcosine oxidase / L-pipecolate oxidase: PIPOX (101675568).
L-2-Aminoadipate 6-semialdehyde <=> L-2-Aminoadipate. L-2-Aminoadipate 6-semialdehyde + NAD+ + H2O <=> L-2-Aminoadipate + NADH + H+ (R03102, EC 1.2.1.31). Catalysed by aldehyde dehydrogenase family 7 member A1: ALDH7A1.
L-2-Aminoadipate 6-semialdehyde <=> L-2-Aminoadipate. L-2-Aminoadipate 6-semialdehyde + NADP+ + H2O <=> L-2-Aminoadipate + NADPH + H+ (R03103, EC 1.2.1.31). Catalysed by aldehyde dehydrogenase family 7 member A1: ALDH7A1.
L-Serine <=> 5,10-Methylenetetrahydromethanopterin. L-Serine + 5,6,7,8-Tetrahydromethanopterin <=> 5,10-Methylenetetrahydromethanopterin + Glycine + H2O (R09099, EC 2.1.2.1). Catalysed by glycine hydroxymethyltransferase: SHMT1, SHMT2.
2-Phospho-D-glycerate <=> 3-Phospho-D-glycerate (R01518, EC 5.4.2.11). Catalysed by 2,3-bisphosphoglycerate-dependent phosphoglycerate mutase: PGAM1 (101671017), PGAM2 (101687921); bisphosphoglycerate/phosphoglycerate mutase: BPGM (101674272).
alpha-D-Glucose 6-phosphate <=> beta-D-Fructose 6-phosphate (R02740, EC 5.3.1.9). Catalysed by glucose-6-phosphate isomerase: GPI.
Homogentisate <=> 4-Maleylacetoacetate. Homogentisate + Oxygen <=> 4-Maleylacetoacetate (R02519, EC 1.13.11.5). Catalysed by homogentisate 1,2-dioxygenase: HGD (101691394).
4-Maleylacetoacetate <=> 4-Fumarylacetoacetate (R03181, EC 5.2.1.2). Catalysed by maleylacetoacetate isomerase: GSTZ1 (101671449).
3-Fumarylpyruvate <=> Fumarate + Pyruvate. 3-Fumarylpyruvate + H2O <=> Fumarate + Pyruvate (R01085, EC 3.7.1.5). Catalysed by acylpyruvate hydrolase: FAHD1 (101684015).
Gentisate aldehyde <=> 2,5-Dihydroxybenzoate. 2,5-Dihydroxybenzoate + Hydrogen peroxide <=> Gentisate aldehyde + Oxygen + H2O (R02657, EC 1.2.3.1). Catalysed by aldehyde oxidase: 101693479, AOX1 (101694323).
S-(Hydroxymethyl)glutathione <=> S-Formylglutathione. S-(Hydroxymethyl)glutathione + NAD+ <=> S-Formylglutathione + NADH + H+ (R06983, EC 1.1.1.284). Catalysed by S-(hydroxymethyl)glutathione dehydrogenase / alcohol dehydrogenase: ADH5 (101689771).
S-Formylglutathione <=> Formate. S-Formylglutathione + H2O <=> Formate + Glutathione (R00527, EC 3.1.2.12). Catalysed by S-formylglutathione hydrolase: ESD (101687820).
5-Methyltetrahydrofolate <=> 5,10-Methylenetetrahydrofolate. 5-Methyltetrahydrofolate + NADP+ <=> 5,10-Methylenetetrahydrofolate + NADPH + H+ (R01224, EC 1.5.1.53). Catalysed by methylenetetrahydrofolate reductase (NADPH): MTHFR (101694159).
D-Gluconic acid <=> 6-Phospho-D-gluconate. ATP + D-Gluconic acid <=> ADP + 6-Phospho-D-gluconate (R01737, EC 2.7.1.12). Catalysed by gluconokinase: IDNK (101691943).
Xanthine <=> Urate. Xanthine + NAD+ + H2O <=> Urate + NADH + H+ (R02103, EC 1.17.1.4). Catalysed by xanthine dehydrogenase/oxidase: XDH (101682887).
Urate <=> 5-Hydroxyisourate. Urate + Oxygen + H2O <=> 5-Hydroxyisourate + Hydrogen peroxide (R02106, EC 1.7.3.3). Catalysed by urate oxidase: 101691492.
Allantoate <=> (S)-Ureidoglycolate + Urea. Allantoate + H2O <=> (S)-Ureidoglycolate + Urea (R02422, EC 3.5.3.4). Catalysed by allantoicase: 101670087.
Ammonia <=> L-Glutamine. ATP + L-Glutamate + Ammonia <=> ADP + Orthophosphate + L-Glutamine (R00253, EC 6.3.1.2). Catalysed by glutamine synthetase: GLUL (101678318).
1,3,7-Trimethyluric acid <=> 3,6,8-Trimethylallantoin. 1,3,7-Trimethyluric acid + Oxygen + 2 H2O <=> 3,6,8-Trimethylallantoin + CO2 + Hydrogen peroxide (R07981, EC 1.7.3.3). Catalysed by urate oxidase: 101691492.
3'-Phosphoadenylyl sulfate <=> Adenylyl sulfate. 3'-Phosphoadenylyl sulfate + H2O <=> Adenylyl sulfate + Orthophosphate (R00508, EC 3.1.3.7). Catalysed by 3'(2'), 5'-bisphosphate nucleotidase: BPNT1 (101692231); Golgi-resident PAP phosphatase: BPNT2 (101689001).
Sulfite <=> Sulfate. Sulfite + Oxygen + H2O <=> Sulfate + Hydrogen peroxide (R00533, EC 1.8.3.1). Catalysed by sulfite oxidase: SUOX (101676979).
Hydrogen sulfide <=> S-Sulfanylglutathione. Hydrogen sulfide + Glutathione + Quinone <=> S-Sulfanylglutathione + Hydroquinone (R11929, EC 1.8.5.8). Catalysed by eukaryotic sulfide quinone oxidoreductase: SQOR (101681233).
S-Sulfanylglutathione <=> Sulfite. S-Sulfanylglutathione + Oxygen + H2O <=> Glutathione + Sulfite (R08678, EC 1.13.11.18). Catalysed by sulfur dioxygenase: ETHE1 (101670080).
Methanethiol <=> Hydrogen sulfide. Methanethiol + Oxygen + H2O <=> Hydrogen sulfide + Formaldehyde + Hydrogen peroxide (R01851, EC 1.8.3.4). Catalysed by methanethiol oxidase: SELENBP1 (101693750).
Thiosulfate <=> Sulfite. Thiosulfate + Cyanide ion <=> Sulfite + Thiocyanate (R01931, EC 2.8.1.1). Catalysed by thiosulfate/3-mercaptopyruvate sulfurtransferase: TST (101673129), MPST (101673725).
Carbamoyl phosphate <=> Ammonia + CO2. 2 ATP + Ammonia + CO2 + H2O <=> 2 ADP + Orthophosphate + Carbamoyl phosphate (R00149, EC 6.3.4.16). Catalysed by carbamoyl-phosphate synthase (ammonia): CPS1 (101674281).
D-Glucose 1-phosphate <=> UDP-glucose. UTP + D-Glucose 1-phosphate <=> Diphosphate + UDP-glucose (R00289, EC 2.7.7.9). Catalysed by UTP--glucose-1-phosphate uridylyltransferase: UGP2 (101676847).
UDP-glucose <=> UDP-glucuronate. UDP-glucose + H2O + 2 NAD+ <=> UDP-glucuronate + 2 NADH + 2 H+ (R00286, EC 1.1.1.22). Catalysed by UDPglucose 6-dehydrogenase: UGDH (101686502).
O-Phospho-L-serine <=> L-Serine. O-Phospho-L-serine + H2O <=> L-Serine + Orthophosphate (R00582, EC 3.1.3.3). Catalysed by phosphoserine phosphatase: PSPH (101674840).
Ethanol <=> Acetaldehyde. Ethanol + NADP+ <=> Acetaldehyde + NADPH + H+ (R00746, EC 1.1.1.2). Catalysed by alcohol dehydrogenase (NADP+): AKR1A1 (101688596).
Ethanol <=> Acetaldehyde. Ethanol + NAD+ <=> Acetaldehyde + NADH + H+ (R00754, EC 1.1.1.1). Catalysed by S-(hydroxymethyl)glutathione dehydrogenase / alcohol dehydrogenase: ADH5.
D-Fructose <=> D-Fructose 1-phosphate. ATP + D-Fructose <=> ADP + D-Fructose 1-phosphate (R00866, EC 2.7.1.3). Catalysed by ketohexokinase: KHK (101673434).
D-Fructose 1-phosphate <=> Glycerone phosphate. D-Fructose 1-phosphate <=> Glycerone phosphate + D-Glyceraldehyde (R02568, EC 4.1.2.13). Catalysed by fructose-bisphosphate aldolase, class I: ALDOB, ALDOA, ALDOC.
alpha-D-Glucose <=> beta-D-Glucose (R01602, EC 5.1.3.3). Catalysed by aldose 1-epimerase: GALM (101677622).
D-Glucono-1,5-lactone <=> D-Gluconic acid. D-Glucono-1,5-lactone + H2O <=> D-Gluconic acid (R01519, EC 3.1.1.17). Catalysed by gluconolactonase: RGN (101683471).
beta-D-Glucose <=> beta-D-Glucose 6-phosphate. ATP + beta-D-Glucose <=> ADP + beta-D-Glucose 6-phosphate (R01600, EC 2.7.1.1, 2.7.1.2). Catalysed by hexokinase: HK1 (101671479), HK3 (101671950), HKDC1 (101672779), HK2 (101685139); glucokinase: GCK (101680613).
beta-D-Glucose <=> beta-D-Glucose 6-phosphate. beta-D-Glucose + ADP <=> beta-D-Glucose 6-phosphate + AMP (R09086, EC 2.7.1.147). Catalysed by ADP-dependent glucokinase: ADPGK (101675628).
alpha-D-Glucose <=> alpha-D-Glucose 6-phosphate. ATP + alpha-D-Glucose <=> ADP + alpha-D-Glucose 6-phosphate (R01786, EC 2.7.1.1, 2.7.1.2). Catalysed by hexokinase: HK1, HK3, HKDC1, HK2; glucokinase: GCK.
alpha-D-Glucose <=> alpha-D-Glucose 6-phosphate. alpha-D-Glucose + ADP <=> alpha-D-Glucose 6-phosphate + AMP (R09085, EC 2.7.1.147). Catalysed by ADP-dependent glucokinase: ADPGK.
D-Glucose 1-phosphate <=> alpha-D-Glucose 6-phosphate (R00959, EC 5.4.2.2). Catalysed by phosphoglucomutase: PGM1 (101674893); phosphoglucomutase / phosphopentomutase: PGM2 (101677615).
Butanoyl-CoA <=> Crotonoyl-CoA. Butanoyl-CoA + FAD <=> FADH2 + Crotonoyl-CoA (R01175, EC 1.3.8.1). Catalysed by butyryl-CoA dehydrogenase: ACADS (101683366).
Benzoyl phosphate <=> Benzoate. Benzoyl phosphate + H2O <=> Benzoate + Orthophosphate (R01421, EC 3.6.1.7). Catalysed by acylphosphatase: ACYP2 (101677752), ACYP1 (101686779).
Pyridoxal <=> 4-Pyridoxate. Pyridoxal + Oxygen + H2O <=> 4-Pyridoxate + Hydrogen peroxide (R01709, EC 1.2.3.1). Catalysed by aldehyde oxidase: 101693479, AOX1.
Pyridoxamine <=> Pyridoxal. Pyridoxamine + H2O + Oxygen <=> Pyridoxal + Ammonia + Hydrogen peroxide (R01710, EC 1.4.3.5). Catalysed by pyridoxamine 5'-phosphate oxidase: PNPO (101688024).
Pyridoxine <=> Pyridoxal. Pyridoxine + Oxygen <=> Pyridoxal + Hydrogen peroxide (R01711, EC 1.4.3.5). Catalysed by pyridoxamine 5'-phosphate oxidase: PNPO.
L-Threonine <=> Glycine. L-Threonine <=> Glycine + Acetaldehyde (R00751, EC 4.1.2.48). Catalysed by threonine aldolase: 101675884.
(S)-Lactate <=> Pyruvate. (S)-Lactate + NAD+ <=> Pyruvate + NADH + H+ (R00703, EC 1.1.1.27). Catalysed by L-lactate dehydrogenase: 101679751, LDHA (101686734), 101686916, LDHC (101687503), LDHAL6A (101687787), LDHB (101693824), 101694133.
epsilon-Caprolactone <=> 6-Hydroxyhexanoic acid. epsilon-Caprolactone + H2O <=> 6-Hydroxyhexanoic acid (R03751, EC 3.1.1.17). Catalysed by gluconolactonase: RGN.
6-Hydroxyhexanoic acid <=> Adipate semialdehyde. 6-Hydroxyhexanoic acid + NADP+ <=> Adipate semialdehyde + NADPH + H+ (R05231, EC 1.1.1.2). Catalysed by alcohol dehydrogenase (NADP+): AKR1A1.
3-Hydroxy-3-(4-methylpent-3-en-1-yl)glutaryl-CoA <=> 7-Methyl-3-oxo-6-octenoyl-CoA. 3-Hydroxy-3-(4-methylpent-3-en-1-yl)glutaryl-CoA <=> 7-Methyl-3-oxo-6-octenoyl-CoA + Acetate (R08090, EC 4.1.3.4). Catalysed by hydroxymethylglutaryl-CoA lyase: HMGCLL1 (101673363), HMGCL (101675648).
3-Hydroxy-5-methylhex-4-enoyl-CoA <=> 5-Methyl-3-oxo-4-hexenoyl-CoA. 3-Hydroxy-5-methylhex-4-enoyl-CoA + NAD+ <=> 5-Methyl-3-oxo-4-hexenoyl-CoA + NADH + H+ (R08094, EC 1.1.1.35). Catalysed by 3-hydroxyacyl-CoA dehydrogenase: HADH.
O-Phospho-L-serine <=> 3-Phosphonooxypyruvate. O-Phospho-L-serine + 2-Oxoglutarate <=> 3-Phosphonooxypyruvate + L-Glutamate (R04173, EC 2.6.1.52). Catalysed by phosphoserine aminotransferase: PSAT1 (101675693).
Protoanemonin <=> cis-Acetylacrylate. Protoanemonin + H2O <=> cis-Acetylacrylate (R05510, EC 3.1.1.45). Catalysed by carboxymethylenebutenolidase: CMBL (101678597).
cis-4-Carboxymethylenebut-2-en-4-olide <=> 2-Maleylacetate. cis-4-Carboxymethylenebut-2-en-4-olide + H2O <=> 2-Maleylacetate (R03893, EC 3.1.1.45). Catalysed by carboxymethylenebutenolidase: CMBL.
Chloroacetaldehyde <=> Chloroacetic acid. Chloroacetaldehyde + NAD+ + H2O <=> Chloroacetic acid + NADH + H+ (R05286, EC 1.2.1.3). Catalysed by aldehyde dehydrogenase (NAD+): ALDH2, ALDH16A1, ALDH3A2, ALDH1B1.
trans-3-Chloro-2-propene-1-ol <=> trans-3-Chloroallyl aldehyde. trans-3-Chloro-2-propene-1-ol + NAD+ <=> trans-3-Chloroallyl aldehyde + NADH + H+ (R05233, EC 1.1.1.1). Catalysed by S-(hydroxymethyl)glutathione dehydrogenase / alcohol dehydrogenase: ADH5.
trans-3-Chloroallyl aldehyde <=> trans-3-Chloroacrylic acid. trans-3-Chloroallyl aldehyde + H2O <=> trans-3-Chloroacrylic acid + 2 H+ (R05237, EC 1.2.1.3). Catalysed by aldehyde dehydrogenase (NAD+): ALDH2, ALDH16A1, ALDH3A2, ALDH1B1.
cis-3-Chloro-2-propene-1-ol <=> cis-3-Chloroallyl aldehyde. cis-3-Chloro-2-propene-1-ol + NAD+ <=> cis-3-Chloroallyl aldehyde + NADH + H+ (R05234, EC 1.1.1.1). Catalysed by S-(hydroxymethyl)glutathione dehydrogenase / alcohol dehydrogenase: ADH5.
cis-3-Chloroallyl aldehyde <=> cis-3-Chloroacrylic acid. cis-3-Chloroallyl aldehyde + H2O <=> cis-3-Chloroacrylic acid + 2 H+ (R05238, EC 1.2.1.3). Catalysed by aldehyde dehydrogenase (NAD+): ALDH2, ALDH16A1, ALDH3A2, ALDH1B1.
Phenylacetaldehyde <=> Phenylacetic acid. Phenylacetaldehyde + NAD+ + H2O <=> Phenylacetic acid + NADH + H+ (R02536, EC 1.2.1.5). Catalysed by aldehyde dehydrogenase (NAD(P)+): 101674738, 101678783, ALDH3B1, 101681091, ALDH3A1, 101688306.
Phenylacetaldehyde <=> Phenylacetic acid. Phenylacetaldehyde + NADP+ + H2O <=> Phenylacetic acid + NADPH + H+ (R02537, EC 1.2.1.5). Catalysed by aldehyde dehydrogenase (NAD(P)+): 101674738, 101678783, ALDH3B1, 101681091, ALDH3A1, 101688306.
cis-2-Chloro-4-carboxymethylenebut-2-en-1,4-olide <=> 2-Chloromaleylacetate. cis-2-Chloro-4-carboxymethylenebut-2-en-1,4-olide + H2O <=> 2-Chloromaleylacetate (R05511, EC 3.1.1.45). Catalysed by carboxymethylenebutenolidase: CMBL.
trans-4-Carboxymethylenebut-2-en-4-olide <=> 2-Maleylacetate. trans-4-Carboxymethylenebut-2-en-4-olide + H2O <=> 2-Maleylacetate (R06838, EC 3.1.1.45). Catalysed by carboxymethylenebutenolidase: CMBL.
2,5-Dichloro-carboxymethylenebut-2-en-4-olide <=> 2,5-Dichloro-4-oxohex-2-enedioate. 2,5-Dichloro-carboxymethylenebut-2-en-4-olide + H2O <=> 2,5-Dichloro-4-oxohex-2-enedioate (R06835, EC 3.1.1.45). Catalysed by carboxymethylenebutenolidase: CMBL.
1-Hydroxymethylnaphthalene <=> 1-Naphthaldehyde. 1-Hydroxymethylnaphthalene + NAD+ <=> 1-Naphthaldehyde + NADH + H+ (R06917, EC 1.1.1.1). Catalysed by S-(hydroxymethyl)glutathione dehydrogenase / alcohol dehydrogenase: ADH5.
(2-Naphthyl)methanol <=> 2-Naphthaldehyde. (2-Naphthyl)methanol + NAD+ <=> 2-Naphthaldehyde + NADH + H+ (R06927, EC 1.1.1.1). Catalysed by S-(hydroxymethyl)glutathione dehydrogenase / alcohol dehydrogenase: ADH5.
2,4-Diamino-6-nitrotoluene <=> 4-Acetamido-2-amino-6-nitrotoluene. 2,4-Diamino-6-nitrotoluene + Acetyl-CoA <=> 4-Acetamido-2-amino-6-nitrotoluene + CoA (R08036, EC 2.3.1.5). Catalysed by arylamine N-acetyltransferase: 101671731.
5-Fluoromuconolactone <=> 2-Maleylacetate. 5-Fluoromuconolactone + H2O <=> 2-Maleylacetate + Hydrofluoric acid (R08120, EC 3.1.1.45). Catalysed by carboxymethylenebutenolidase: CMBL.
4-Fluoromuconolactone <=> 2-Maleylacetate. 4-Fluoromuconolactone + H2O <=> 2-Maleylacetate + Hydrofluoric acid (R08121, EC 3.1.1.45). Catalysed by carboxymethylenebutenolidase: CMBL.
L-Fucose <=> L-Fucono-1,5-lactone. L-Fucose + NAD+ <=> L-Fucono-1,5-lactone + NADH + H+ (R08926, EC 1.1.1.122). Catalysed by D-threo-aldose 1-dehydrogenase: HSD17B14 (101690690).
L-Fuconate <=> 2-Dehydro-3-deoxy-L-fuconate. L-Fuconate <=> 2-Dehydro-3-deoxy-L-fuconate + H2O (R03688, EC 4.2.1.68). Catalysed by L-fuconate dehydratase: ENOSF1 (101692965).
2,3,5-Trichlorodienelactone <=> 2,3,5-Trichloromaleylacetate. 2,3,5-Trichlorodienelactone + H2O <=> 2,3,5-Trichloromaleylacetate (R09136, EC 3.1.1.45). Catalysed by carboxymethylenebutenolidase: CMBL.
3-Chloro-2-methyldienelactone <=> 3-Chloro-2-methylmaleylacetate. 3-Chloro-2-methyldienelactone + H2O <=> 3-Chloro-2-methylmaleylacetate (R09220, EC 3.1.1.45). Catalysed by carboxymethylenebutenolidase: CMBL.
2-Chloro-5-methyl-cis-dienelactone <=> 2-Chloro-5-methylmaleylacetate. 2-Chloro-5-methyl-cis-dienelactone + H2O <=> 2-Chloro-5-methylmaleylacetate (R09222, EC 3.1.1.45). Catalysed by carboxymethylenebutenolidase: CMBL.

[Other genes on the map]
AMACR (101692744): alpha-methylacyl-CoA racemase isoform X1 [K01796; EC 5.1.99.4]
PDHX (101685299): dihydrolipoamide dehydrogenase-binding protein of pyruvate dehydrogenase complex [K13997]

[Modules complete in this genome]
Pentose phosphate pathway (Pentose phosphate cycle) (M00004)
Pentose phosphate pathway, oxidative phase, glucose-6P => ribulose-5P (M00006)
Pentose phosphate pathway, non-oxidative phase, fructose-6P => ribose-5P (M00007)
